Pathway: Biosynthesis of cofactors - Escherichia albertii (part 1 of 2)
KEGG pathway eal01240
Organism: Escherichia albertii (Prokaryotes > Bacteria > Enterobacteria > Escherichia)
Derived from the reference map by orthology, which does not show that the pathway is active here.
Only part of this genome's gene assignments is listed here.
Class: Pathway map

Heme biosynthesis, plants and bacteria, glutamate => heme (module M00121, complete in this genome)
Step 1: L-Glutamate => L-Glutamyl-tRNA(Glu). tRNA(Glu) + L-Glutamate + ATP <=> L-Glutamyl-tRNA(Glu) + Diphosphate + AMP (R05578, EC 6.1.1.17). Catalysed by glutamyl-tRNA synthetase: gltX (EAKF1_ch3601).
Step 2: L-Glutamyl-tRNA(Glu) => (S)-4-Amino-5-oxopentanoate. L-Glutamyl-tRNA(Glu) + NADPH + H+ <=> (S)-4-Amino-5-oxopentanoate + tRNA(Glu) + NADP+ (R04109, EC 1.2.1.70). Catalysed by glutamyl-tRNA reductase: hemA (EAKF1_ch0237c).
Step 3: (S)-4-Amino-5-oxopentanoate => 5-Aminolevulinate. 5-Aminolevulinate <=> (S)-4-Amino-5-oxopentanoate (R02272, EC 5.4.3.8). Catalysed by glutamate-1-semialdehyde 2,1-aminomutase: hemL (EAKF1_ch1259).
Step 4: 5-Aminolevulinate => Porphobilinogen. 2 5-Aminolevulinate <=> Porphobilinogen + 2 H2O (R00036, EC 4.2.1.24). Catalysed by porphobilinogen synthase: hemB (EAKF1_ch1067).
Step 5: Porphobilinogen => Hydroxymethylbilane. 4 Porphobilinogen + H2O <=> Hydroxymethylbilane + 4 Ammonia (R00084, EC 2.5.1.61). Catalysed by hydroxymethylbilane synthase: hemC (EAKF1_ch2135).
Step 6: Hydroxymethylbilane => Uroporphyrinogen III. Hydroxymethylbilane <=> Uroporphyrinogen III + H2O (R03165, EC 4.2.1.75). Catalysed by uroporphyrinogen-III synthase: hemD (EAKF1_ch2136).
Step 7: Uroporphyrinogen III => Coproporphyrinogen III. Uroporphyrinogen III <=> Coproporphyrinogen III + 4 CO2 (R03197, EC 4.1.1.37). Catalysed by uroporphyrinogen decarboxylase: hemE (EAKF1_ch1919c).
Step 8: Coproporphyrinogen III => Protoporphyrinogen IX. Coproporphyrinogen III + Oxygen <=> Protoporphyrinogen IX + 2 CO2 + 2 H2O (R03220, EC 1.3.3.3). Catalysed by coproporphyrinogen III oxidase: hemF (EAKF1_ch3566c). Alternatively: Coproporphyrinogen III + 2 S-Adenosyl-L-methionine <=> Protoporphyrinogen IX + 2 CO2 + 2 L-Methionine + 2 5'-Deoxyadenosine (R06895, EC 1.3.98.3). Catalysed by oxygen-independent coproporphyrinogen III oxidase: hemN (EAKF1_ch2079c).
Step 9: Protoporphyrinogen IX => Protoporphyrin. Protoporphyrinogen IX + 3 Quinone <=> Protoporphyrin + 3 Hydroquinone (R09489, EC 1.3.5.3). Catalysed by menaquinone-dependent protoporphyrinogen oxidase: hemG (EAKF1_ch2094c).
Step 10: Protoporphyrin => Heme. Protoporphyrin + Fe2+ <=> Heme + 2 H+ (R00310, EC 4.98.1.1). Catalysed by protoporphyrin/coproporphyrin ferrochelatase: hemH (EAKF1_ch0956c).

Pimeloyl-ACP biosynthesis, BioC-BioH pathway, malonyl-ACP => pimeloyl-ACP (module M00572, complete in this genome)
Step 1: Malonyl-[acyl-carrier protein] => Malonyl-[acp] methyl ester. S-Adenosyl-L-methionine + Malonyl-[acyl-carrier protein] <=> S-Adenosyl-L-homocysteine + Malonyl-[acp] methyl ester (R09543, EC 2.1.1.197). Catalysed by malonyl-CoA O-methyltransferase: bioC (EAKF1_ch0693c).
Step 2: Malonyl-[acp] methyl ester => 3-Ketoglutaryl-[acp] methyl ester. Malonyl-[acp] methyl ester + Malonyl-[acyl-carrier protein] <=> 3-Ketoglutaryl-[acp] methyl ester + CO2 + Acyl-carrier protein (R10115, EC 2.3.1.179, 2.3.1.41). Catalysed by 3-oxoacyl-[acyl-carrier-protein] synthase I: fabB (EAKF1_ch3649); 3-oxoacyl-[acyl-carrier-protein] synthase II: fabF (EAKF1_ch0335c).
Step 3: 3-Ketoglutaryl-[acp] methyl ester => 3-Hydroxyglutaryl-[acp] methyl ester. 3-Ketoglutaryl-[acp] methyl ester + NADPH + H+ <=> 3-Hydroxyglutaryl-[acp] methyl ester + NADP+ (R10116, EC 1.1.1.100). Catalysed by 3-oxoacyl-[acyl-carrier protein] reductase: fabG (EAKF1_ch0337c).
Step 4: 3-Hydroxyglutaryl-[acp] methyl ester => Enoylglutaryl-[acp] methyl ester. 3-Hydroxyglutaryl-[acp] methyl ester <=> Enoylglutaryl-[acp] methyl ester + H2O (R10117, EC 4.2.1.59). Catalysed by 3-hydroxyacyl-[acyl-carrier-protein] dehydratase: fabZ (EAKF1_ch1234c).
Step 5: Enoylglutaryl-[acp] methyl ester => Glutaryl-[acp] methyl ester. Enoylglutaryl-[acp] methyl ester + NADPH + H+ <=> Glutaryl-[acp] methyl ester + NADP+ (R10118, EC 1.3.1.10). Catalysed by enoyl-[acyl-carrier protein] reductase I: fabI (EAKF1_ch0142).
Step 6: Glutaryl-[acp] methyl ester => 3-Ketopimeloyl-[acp] methyl ester. Glutaryl-[acp] methyl ester + Malonyl-[acyl-carrier protein] <=> 3-Ketopimeloyl-[acp] methyl ester + CO2 + Acyl-carrier protein (R10119, EC 2.3.1.179, 2.3.1.41). Catalysed by 3-oxoacyl-[acyl-carrier-protein] synthase I: fabB; 3-oxoacyl-[acyl-carrier-protein] synthase II: fabF.
Step 7: 3-Ketopimeloyl-[acp] methyl ester => 3-Hydroxypimeloyl-[acp] methyl ester. 3-Ketopimeloyl-[acp] methyl ester + NADPH + H+ <=> 3-Hydroxypimeloyl-[acp] methyl ester + NADP+ (R10120, EC 1.1.1.100). Catalysed by 3-oxoacyl-[acyl-carrier protein] reductase: fabG.
Step 8: 3-Hydroxypimeloyl-[acp] methyl ester => Enoylpimeloyl-[acp] methyl ester. 3-Hydroxypimeloyl-[acp] methyl ester <=> Enoylpimeloyl-[acp] methyl ester + H2O (R10121, EC 4.2.1.59). Catalysed by 3-hydroxyacyl-[acyl-carrier-protein] dehydratase: fabZ.
Step 9: Enoylpimeloyl-[acp] methyl ester => Pimeloyl-[acyl-carrier protein] methyl ester. Enoylpimeloyl-[acp] methyl ester + NADPH + H+ <=> Pimeloyl-[acyl-carrier protein] methyl ester + NADP+ (R10122, EC 1.3.1.10). Catalysed by enoyl-[acyl-carrier protein] reductase I: fabI.
Step 10: Pimeloyl-[acyl-carrier protein] methyl ester => Pimeloyl-[acyl-carrier protein]. Pimeloyl-[acyl-carrier protein] methyl ester + H2O <=> Pimeloyl-[acyl-carrier protein] + Methanol (R09725, EC 3.1.1.85). Catalysed by pimeloyl-[acyl-carrier protein] methyl ester esterase: EAKF1_ch2552.

Riboflavin biosynthesis, plants and bacteria, GTP => riboflavin/FMN/FAD (module M00125, complete in this genome)
Step 1: GTP => 2,5-Diamino-6-(5-phospho-D-ribosylamino)pyrimidin-4(3H)-one. GTP + 4 H2O <=> Formate + 2,5-Diamino-6-(5-phospho-D-ribosylamino)pyrimidin-4(3H)-one + 2 Orthophosphate (R00425, EC 3.5.4.25). Catalysed by GTP cyclohydrolase II: ribA (EAKF1_ch0157).
Step 2: 2,5-Diamino-6-(5-phospho-D-ribosylamino)pyrimidin-4(3H)-one => 5-Amino-6-(5'-phosphoribosylamino)uracil. 2,5-Diamino-6-(5-phospho-D-ribosylamino)pyrimidin-4(3H)-one + H2O <=> 5-Amino-6-(5'-phosphoribosylamino)uracil + Ammonia (R03459, EC 3.5.4.26). Catalysed by diaminohydroxyphosphoribosylaminopyrimidine deaminase / 5-amino-6-(5-phosphoribosylamino)uracil reductase: ribD (EAKF1_ch1025c).
Step 3: 5-Amino-6-(5'-phosphoribosylamino)uracil => 5-Amino-6-(5'-phospho-D-ribitylamino)uracil. 5-Amino-6-(5'-phospho-D-ribitylamino)uracil + NADP+ <=> 5-Amino-6-(5'-phosphoribosylamino)uracil + NADPH + H+ (R03458, EC 1.1.1.193). Catalysed by diaminohydroxyphosphoribosylaminopyrimidine deaminase / 5-amino-6-(5-phosphoribosylamino)uracil reductase: ribD.
Step 4: 5-Amino-6-(5'-phospho-D-ribitylamino)uracil => 5-Amino-6-(1-D-ribitylamino)uracil. 5-Amino-6-(5'-phospho-D-ribitylamino)uracil + H2O <=> 5-Amino-6-(1-D-ribitylamino)uracil + Orthophosphate (R07280, EC 3.1.3.104). Catalysed by FMN hydrolase / 5-amino-6-(5-phospho-D-ribitylamino)uracil phosphatase: ybjI (EAKF1_ch0629); FMN hydrolase / 5-amino-6-(5-phospho-D-ribitylamino)uracil phosphatase: EAKF1_ch2127c.
Step 5: New starting compound: D-Ribulose 5-phosphate => L-3,4-Dihydroxybutan-2-one 4-phosphate. D-Ribulose 5-phosphate <=> L-3,4-Dihydroxybutan-2-one 4-phosphate + Formate (R07281, EC 4.1.99.12). Catalysed by 3,4-dihydroxy 2-butanone 4-phosphate synthase: ribB (EAKF1_ch2885).
Step 6: 5-Amino-6-(1-D-ribitylamino)uracil + L-3,4-Dihydroxybutan-2-one 4-phosphate => 6,7-Dimethyl-8-(D-ribityl)lumazine. 5-Amino-6-(1-D-ribitylamino)uracil + L-3,4-Dihydroxybutan-2-one 4-phosphate <=> 6,7-Dimethyl-8-(D-ribityl)lumazine + 2 H2O + Orthophosphate (R04457, EC 2.5.1.78). Catalysed by 6,7-dimethyl-8-ribityllumazine synthase: ribH (EAKF1_ch1024c).
Step 7: 6,7-Dimethyl-8-(D-ribityl)lumazine => Riboflavin. 2 6,7-Dimethyl-8-(D-ribityl)lumazine <=> Riboflavin + 5-Amino-6-(1-D-ribitylamino)uracil (R00066, EC 2.5.1.9). Catalysed by riboflavin synthase: ribE (EAKF1_ch4387).
Step 8: Riboflavin => FMN. ATP + Riboflavin <=> ADP + FMN (R00549, EC 2.7.1.26). Catalysed by riboflavin kinase / FMN adenylyltransferase: ribF (EAKF1_ch1399c).
Step 9: FMN => FAD. ATP + FMN <=> Diphosphate + FAD (R00161, EC 2.7.7.2). Catalysed by riboflavin kinase / FMN adenylyltransferase: ribF.

Menaquinone biosynthesis, chorismate (+ polyprenyl-PP) => menaquinol (module M00116, complete in this genome)
Step 1: Chorismate <=> Isochorismate (R01717, EC 5.4.4.2). Catalysed by menaquinone-specific isochorismate synthase: menF (EAKF1_ch3713).
Step 2: Isochorismate => 2-Succinyl-5-enolpyruvyl-6-hydroxy-3-cyclohexene-1-carboxylate. Isochorismate + 2-Oxoglutarate <=> 2-Succinyl-5-enolpyruvyl-6-hydroxy-3-cyclohexene-1-carboxylate + CO2 (R08165, EC 2.2.1.9). Catalysed by 2-succinyl-5-enolpyruvyl-6-hydroxy-3-cyclohexene-1-carboxylate synthase: menD (EAKF1_ch3714).
Step 3: 2-Succinyl-5-enolpyruvyl-6-hydroxy-3-cyclohexene-1-carboxylate => (1R,6R)-6-Hydroxy-2-succinylcyclohexa-2,4-diene-1-carboxylate. 2-Succinyl-5-enolpyruvyl-6-hydroxy-3-cyclohexene-1-carboxylate <=> (1R,6R)-6-Hydroxy-2-succinylcyclohexa-2,4-diene-1-carboxylate + Pyruvate (R08166, EC 4.2.99.20). Catalysed by 2-succinyl-6-hydroxy-2,4-cyclohexadiene-1-carboxylate synthase: EAKF1_ch3715.
Step 4: (1R,6R)-6-Hydroxy-2-succinylcyclohexa-2,4-diene-1-carboxylate => 2-Succinylbenzoate. 2-Succinylbenzoate + H2O <=> (1R,6R)-6-Hydroxy-2-succinylcyclohexa-2,4-diene-1-carboxylate (R04031, EC 4.2.1.113). Catalysed by o-succinylbenzoate synthase: menC (EAKF1_ch3717).
Step 5: 2-Succinylbenzoate => 2-Succinylbenzoyl-CoA. ATP + 2-Succinylbenzoate + CoA <=> AMP + Diphosphate + 2-Succinylbenzoyl-CoA (R04030, EC 6.2.1.26). Catalysed by o-succinylbenzoate---CoA ligase: menE (EAKF1_ch3718).
Step 6: 2-Succinylbenzoyl-CoA => 1,4-Dihydroxy-2-naphthoyl-CoA. 2-Succinylbenzoyl-CoA <=> 1,4-Dihydroxy-2-naphthoyl-CoA + H2O (R07263, EC 4.1.3.36). Catalysed by naphthoate synthase: menB (EAKF1_ch3716).
Step 7: 1,4-Dihydroxy-2-naphthoyl-CoA => 1,4-Dihydroxy-2-naphthoate. 1,4-Dihydroxy-2-naphthoyl-CoA + H2O <=> 1,4-Dihydroxy-2-naphthoate + CoA (R07262, EC 3.1.2.28). Catalysed by 1,4-dihydroxy-2-naphthoyl-CoA hydrolase: ydiL (EAKF1_ch4366).
Step 8: 1,4-Dihydroxy-2-naphthoate + all-trans-Polyprenyl diphosphate => Demethylmenaquinol. all-trans-Polyprenyl diphosphate + 1,4-Dihydroxy-2-naphthoate <=> Demethylmenaquinol + Diphosphate + CO2 (R10757, EC 2.5.1.74). Catalysed by 1,4-dihydroxy-2-naphthoate polyprenyltransferase: menA (EAKF1_ch1983).
Step 9: Demethylmenaquinol => Menaquinol. Demethylmenaquinol + S-Adenosyl-L-methionine <=> Menaquinol + S-Adenosyl-L-homocysteine (R09736, EC 2.1.1.163). Catalysed by demethylmenaquinone methyltransferase / 2-methoxy-6-polyprenyl-1,4-benzoquinol methylase: ubiE (EAKF1_ch2109c).

Ubiquinone biosynthesis, prokaryotes, chorismate (+ polyprenyl-PP) => ubiquinol (module M00117, complete in this genome)
Step 1: Chorismate <=> 4-Hydroxybenzoate. 4-Hydroxybenzoate + Pyruvate <=> Chorismate (R01302, EC 4.1.3.40). Catalysed by chorismate lyase: ubiC (EAKF1_ch1875c).
Step 2: 4-Hydroxybenzoate + all-trans-Polyprenyl diphosphate => 4-Hydroxy-3-polyprenylbenzoate. all-trans-Polyprenyl diphosphate + 4-Hydroxybenzoate <=> 4-Hydroxy-3-polyprenylbenzoate + Diphosphate (R05000, EC 2.5.1.39). Catalysed by 4-hydroxybenzoate polyprenyltransferase: ubiA (EAKF1_ch1874c).
Step 3: 4-Hydroxy-3-polyprenylbenzoate => 2-Polyprenylphenol. 2-Polyprenylphenol + CO2 <=> 4-Hydroxy-3-polyprenylbenzoate (R04985, EC 4.1.1.98). Catalysed by 4-hydroxy-3-polyprenylbenzoate decarboxylase: ubiD (EAKF1_ch2101c); flavin prenyltransferase: kpdB (EAKF1_ch3255), ubiX (EAKF1_ch3662).
Step 4: 2-Polyprenylphenol => 2-Polyprenyl-6-hydroxyphenol. 2-Polyprenylphenol + NADPH + H+ + Oxygen <=> 2-Polyprenyl-6-hydroxyphenol + NADP+ + H2O (R08768, EC 1.14.13.240). Catalysed by 2-polyprenylphenol 6-hydroxylase: EAKF1_ch3088.
Step 5: 2-Polyprenyl-6-hydroxyphenol => 2-Polyprenyl-6-methoxyphenol. 2-Polyprenyl-6-hydroxyphenol + S-Adenosyl-L-methionine <=> 2-Polyprenyl-6-methoxyphenol + S-Adenosyl-L-homocysteine (R08769, EC 2.1.1.222). Catalysed by 2-polyprenyl-6-hydroxyphenyl methylase / 3-demethylubiquinone-9 3-methyltransferase: ubiG (EAKF1_ch3749c).
Step 6: 2-Polyprenyl-6-methoxyphenol => 2-Methoxy-6-all-trans-polyprenyl-1,4-benzoquinol. 2-Polyprenyl-6-methoxyphenol + Oxygen <=> 2-Methoxy-6-all-trans-polyprenyl-1,4-benzoquinol + H2O (R12658, EC 1.14.13.-). Catalysed by 2-octaprenyl-6-methoxyphenol hydroxylase: ubiH (EAKF1_ch3087).
Step 7: 2-Methoxy-6-all-trans-polyprenyl-1,4-benzoquinol => 5-Methoxy-2-methyl-3-(all-trans-polyprenyl)benzene-1,4-diol. S-Adenosyl-L-methionine + 2-Methoxy-6-all-trans-polyprenyl-1,4-benzoquinol <=> S-Adenosyl-L-homocysteine + 5-Methoxy-2-methyl-3-(all-trans-polyprenyl)benzene-1,4-diol (R09737, EC 2.1.1.201). Catalysed by demethylmenaquinone methyltransferase / 2-methoxy-6-polyprenyl-1,4-benzoquinol methylase: ubiE.
Step 8: 5-Methoxy-2-methyl-3-(all-trans-polyprenyl)benzene-1,4-diol => 3-Demethylubiquinol. 5-Methoxy-2-methyl-3-(all-trans-polyprenyl)benzene-1,4-diol + Reduced acceptor + Oxygen <=> 3-Demethylubiquinol + Acceptor + H2O (R12067, EC 1.14.99.60). Catalysed by 3-demethoxyubiquinol 3-hydroxylase: ubiF (EAKF1_ch0790c).
Step 9: 3-Demethylubiquinol => Ubiquinol. S-Adenosyl-L-methionine + 3-Demethylubiquinol <=> S-Adenosyl-L-homocysteine + Ubiquinol (R12657, EC 2.1.1.64). Catalysed by 2-polyprenyl-6-hydroxyphenyl methylase / 3-demethylubiquinone-9 3-methyltransferase: ubiG.

Tetrahydrofolate biosynthesis, GTP => THF (module M00126, complete in this genome)
Step 1: GTP => Formamidopyrimidine nucleoside triphosphate. GTP + H2O <=> Formamidopyrimidine nucleoside triphosphate (R00428, EC 3.5.4.16). Catalysed by GTP cyclohydrolase IA: folE (EAKF1_ch3839).
Step 2: Formamidopyrimidine nucleoside triphosphate => 2,5-Diaminopyrimidine nucleoside triphosphate. Formamidopyrimidine nucleoside triphosphate + H2O <=> 2,5-Diaminopyrimidine nucleoside triphosphate + Formate (R05046, EC 3.5.4.16). Catalysed by GTP cyclohydrolase IA: folE.
Step 3: 2,5-Diaminopyrimidine nucleoside triphosphate <=> 2,5-Diamino-6-(5'-triphosphoryl-3',4'-trihydroxy-2'-oxopentyl)-amino-4-oxopyrimidine (R05048, EC 3.5.4.16). Catalysed by GTP cyclohydrolase IA: folE.
Step 4: 2,5-Diamino-6-(5'-triphosphoryl-3',4'-trihydroxy-2'-oxopentyl)-amino-4-oxopyrimidine => 7,8-Dihydroneopterin 3'-triphosphate. 7,8-Dihydroneopterin 3'-triphosphate + H2O <=> 2,5-Diamino-6-(5'-triphosphoryl-3',4'-trihydroxy-2'-oxopentyl)-amino-4-oxopyrimidine (R04639, EC 3.5.4.16). Catalysed by GTP cyclohydrolase IA: folE.
Step 5: 7,8-Dihydroneopterin 3'-triphosphate => Dihydroneopterin phosphate. 7,8-Dihydroneopterin 3'-triphosphate + H2O <=> Dihydroneopterin phosphate + Diphosphate (R04638, EC 3.6.1.67). Catalysed by dihydroneopterin triphosphate diphosphatase: ntpA (EAKF1_ch4172).
Step 6: Dihydroneopterin phosphate => 7,8-Dihydroneopterin. Reaction R04621.
- Alternative to steps 5-6: 7,8-Dihydroneopterin 3'-triphosphate => 7,8-Dihydroneopterin. 7,8-Dihydroneopterin 3'-triphosphate + 3 H2O <=> 7,8-Dihydroneopterin + 3 Orthophosphate (R04620, EC 3.1.3.1). Catalysed by alkaline phosphatase: phoA (EAKF1_ch1054c).
Step 7: 7,8-Dihydroneopterin => 6-(Hydroxymethyl)-7,8-dihydropterin. 7,8-Dihydroneopterin <=> Glycolaldehyde + 6-(Hydroxymethyl)-7,8-dihydropterin (R03504, EC 4.1.2.25). Catalysed by 7,8-dihydroneopterin aldolase/epimerase/oxygenase: folB (EAKF1_ch2871).
Step 8: 6-(Hydroxymethyl)-7,8-dihydropterin => 6-Hydroxymethyl-7,8-dihydropterin diphosphate. ATP + 6-(Hydroxymethyl)-7,8-dihydropterin <=> AMP + 6-Hydroxymethyl-7,8-dihydropterin diphosphate (R03503, EC 2.7.6.3). Catalysed by 2-amino-4-hydroxy-6-hydroxymethyldihydropteridine diphosphokinase: folK (EAKF1_ch1275).
Step 9: From the product of step 7: 6-(Hydroxymethyl)-7,8-dihydropterin => Dihydropteroate. 6-(Hydroxymethyl)-7,8-dihydropterin + 4-Aminobenzoate <=> Dihydropteroate + H2O (R03066, EC 2.5.1.15). Catalysed by dihydropteroate synthase: folP (EAKF1_ch2762).
Step 10: From the product of step 8: 6-Hydroxymethyl-7,8-dihydropterin diphosphate => Dihydropteroate. 6-Hydroxymethyl-7,8-dihydropterin diphosphate + 4-Aminobenzoate <=> Diphosphate + Dihydropteroate (R03067, EC 2.5.1.15). Catalysed by dihydropteroate synthase: folP.
Step 11: Dihydropteroate => Dihydrofolate. ATP + Dihydropteroate + L-Glutamate <=> ADP + Orthophosphate + Dihydrofolate (R02237, EC 6.3.2.12, 6.3.2.17). Catalysed by dihydrofolate synthase / folylpolyglutamate synthase: folC (EAKF1_ch3658).
Step 12: Dihydrofolate <=> Tetrahydrofolate. Tetrahydrofolate + NAD+ <=> Dihydrofolate + NADH + H+ (R00936, EC 1.5.1.3). Catalysed by dihydrofolate reductase: folA (EAKF1_ch1373c). Alternatively: Tetrahydrofolate + NADP+ <=> Dihydrofolate + NADPH + H+ (R00939, EC 1.5.1.3). Catalysed by dihydrofolate reductase: folA.

Thiamine biosynthesis, prokaryotes, AIR (+ DXP/tyrosine) => TMP/TPP (module M00127, complete in this genome)
Step 1: Sulfur-carrier protein => Adenylyl-[sulfur-carrier protein]. Sulfur-carrier protein + ATP <=> Adenylyl-[sulfur-carrier protein] + Diphosphate (R07459, EC 2.7.7.73). Catalysed by sulfur carrier protein ThiS adenylyltransferase: thiF (EAKF1_ch1924).
Step 2: Adenylyl-[sulfur-carrier protein] => Thiocarboxy-[sulfur-carrier protein]. [Enzyme]-S-sulfanylcysteine + Adenylyl-[sulfur-carrier protein] + Reduced acceptor <=> AMP + Thiocarboxy-[sulfur-carrier protein] + [Enzyme]-cysteine + Acceptor (R07461, EC 2.8.1.4). Catalysed by tRNA uracil 4-sulfurtransferase: thiI (EAKF1_ch1014c).
Step 3: New starting compound: L-Tyrosine => Iminoglycine. L-Tyrosine + S-Adenosyl-L-methionine + Reduced acceptor <=> Iminoglycine + 4-Cresol + 5'-Deoxyadenosine + L-Methionine + Acceptor (R10246, EC 4.1.99.19). Catalysed by 2-iminoacetate synthase: thiH (EAKF1_ch1927).
Step 4: 1-Deoxy-D-xylulose 5-phosphate + Iminoglycine + Thiocarboxy-[sulfur-carrier protein] => 2-[(2R,5Z)-2-Carboxy-4-methylthiazol-5(2H)-ylidene]ethyl phosphate. 1-Deoxy-D-xylulose 5-phosphate + Iminoglycine + Thiocarboxy-[sulfur-carrier protein] <=> 2-[(2R,5Z)-2-Carboxy-4-methylthiazol-5(2H)-ylidene]ethyl phosphate + Sulfur-carrier protein + 2 H2O (R10247, EC 2.8.1.10). Catalysed by thiazole synthase: thiG (EAKF1_ch1926).
Step 5: 2-[(2R,5Z)-2-Carboxy-4-methylthiazol-5(2H)-ylidene]ethyl phosphate => 2-(2-Carboxy-4-methylthiazol-5-yl)ethyl phosphate. Reaction R09977.
Step 6: New starting compound: Aminoimidazole ribotide => 4-Amino-2-methyl-5-(phosphooxymethyl)pyrimidine. Aminoimidazole ribotide + S-Adenosyl-L-methionine <=> 4-Amino-2-methyl-5-(phosphooxymethyl)pyrimidine + 5'-Deoxyadenosine + L-Methionine + Formate + CO (R03472, EC 4.1.99.17). Catalysed by phosphomethylpyrimidine synthase: thiC (EAKF1_ch1922).
Step 7: 4-Amino-2-methyl-5-(phosphooxymethyl)pyrimidine => 4-Amino-5-hydroxymethyl-2-methylpyrimidine diphosphate. ATP + 4-Amino-2-methyl-5-(phosphooxymethyl)pyrimidine <=> ADP + 4-Amino-5-hydroxymethyl-2-methylpyrimidine diphosphate (R04509, EC 2.7.4.7). Catalysed by hydroxymethylpyrimidine/phosphomethylpyrimidine kinase: thiD (EAKF1_ch3915).
Step 8: 4-Amino-5-hydroxymethyl-2-methylpyrimidine diphosphate + 2-(2-Carboxy-4-methylthiazol-5-yl)ethyl phosphate => Thiamin monophosphate. 4-Amino-5-hydroxymethyl-2-methylpyrimidine diphosphate + 2-(2-Carboxy-4-methylthiazol-5-yl)ethyl phosphate <=> Thiamin monophosphate + Diphosphate + CO2 (R10712, EC 2.5.1.3). Catalysed by thiamine-phosphate pyrophosphorylase: thiE (EAKF1_ch1923).
Step 9: Thiamin monophosphate => Thiamin diphosphate. ATP + Thiamin monophosphate <=> ADP + Thiamin diphosphate (R00617, EC 2.7.4.16). Catalysed by thiamine-monophosphate kinase: thiL (EAKF1_ch1022c).

Siroheme biosynthesis, glutamyl-tRNA => siroheme (module M00846, complete in this genome)
Step 1: L-Glutamyl-tRNA(Glu) => (S)-4-Amino-5-oxopentanoate. Reaction R04109 (hemA), as in step 2 of module M00121.
Step 2: (S)-4-Amino-5-oxopentanoate => 5-Aminolevulinate. Reaction R02272 (hemL), as in step 3 of module M00121.
Step 3: 5-Aminolevulinate => Porphobilinogen. Reaction R00036 (hemB), as in step 4 of module M00121.
Step 4: Porphobilinogen => Hydroxymethylbilane. Reaction R00084 (hemC), as in step 5 of module M00121.
Step 5: Hydroxymethylbilane => Uroporphyrinogen III. Reaction R03165 (hemD), as in step 6 of module M00121.
Step 6: Uroporphyrinogen III => Precorrin 2. 2 S-Adenosyl-L-methionine + Uroporphyrinogen III <=> 2 S-Adenosyl-L-homocysteine + Precorrin 2 (R03194, EC 2.1.1.107). Catalysed by uroporphyrin-III C-methyltransferase / precorrin-2 dehydrogenase / sirohydrochlorin ferrochelatase: cysG (EAKF1_ch2596c); uroporphyrin-III C-methyltransferase: EAKF1_ch2137.
Step 7: Precorrin 2 => Sirohydrochlorin. Precorrin 2 + NAD+ <=> Sirohydrochlorin + NADH + H+ (R03947, EC 1.3.1.76). Catalysed by uroporphyrin-III C-methyltransferase / precorrin-2 dehydrogenase / sirohydrochlorin ferrochelatase: cysG.
Step 8: Sirohydrochlorin => Siroheme. Siroheme + 2 H+ <=> Fe2+ + Sirohydrochlorin (R02864, EC 4.99.1.4). Catalysed by uroporphyrin-III C-methyltransferase / precorrin-2 dehydrogenase / sirohydrochlorin ferrochelatase: cysG.

Pyridoxal phosphate biosynthesis, erythrose-4P => pyridoxal-P (module M00124, complete in this genome)
Step 1: D-Erythrose 4-phosphate <=> 4-Phospho-D-erythronate. D-Erythrose 4-phosphate + NAD+ + H2O <=> 4-Phospho-D-erythronate + NADH + H+ (R01825, EC 1.2.1.72). Catalysed by D-erythrose 4-phosphate dehydrogenase: epd (EAKF1_ch3066).
Step 2: 4-Phospho-D-erythronate <=> 2-Oxo-3-hydroxy-4-phosphobutanoate. 4-Phospho-D-erythronate + NAD+ <=> 2-Oxo-3-hydroxy-4-phosphobutanoate + NADH + H+ (R04210, EC 1.1.1.290). Catalysed by erythronate-4-phosphate dehydrogenase: pdxB (EAKF1_ch3652).
Step 3: 2-Oxo-3-hydroxy-4-phosphobutanoate <=> O-Phospho-4-hydroxy-L-threonine. O-Phospho-4-hydroxy-L-threonine + 2-Oxoglutarate <=> 2-Oxo-3-hydroxy-4-phosphobutanoate + L-Glutamate (R05085, EC 2.6.1.52). Catalysed by phosphoserine aminotransferase: serC (EAKF1_ch0549c).
Step 4: O-Phospho-4-hydroxy-L-threonine => 2-Amino-3-oxo-4-phosphonooxybutyrate. O-Phospho-4-hydroxy-L-threonine + NAD+ <=> 2-Amino-3-oxo-4-phosphonooxybutyrate + NADH + H+ (R05681, EC 1.1.1.262). Catalysed by 4-hydroxythreonine-4-phosphate dehydrogenase: pdxA (EAKF1_ch1367).
Step 5: 2-Amino-3-oxo-4-phosphonooxybutyrate => 3-Amino-2-oxopropyl phosphate. 2-Amino-3-oxo-4-phosphonooxybutyrate <=> 3-Amino-2-oxopropyl phosphate + CO2 (R07406, EC 1.1.1.262). Catalysed by 4-hydroxythreonine-4-phosphate dehydrogenase: pdxA.
